Butanoate metabolism - Bacillus thuringiensis BMB171
KEGG pathway btb00650
Organism: Bacillus thuringiensis BMB171 (Prokaryotes > Bacteria > Bacilli > Bacillus)
Derived from the reference map by orthology, which does not show that the pathway is active here.
Class: Metabolism > Carbohydrate metabolism

## GABA (gamma-Aminobutyrate) shunt (module M00027, partly present)
Step 1: L-Glutamate => 4-Aminobutanoate. Reaction R00261. No gene is listed for this step.
Step 2: 4-Aminobutanoate <=> Succinate semialdehyde. 4-Aminobutanoate + 2-Oxoglutarate <=> Succinate semialdehyde + L-Glutamate (R01648, EC 2.6.1.19). Catalysed by 4-aminobutyrate aminotransferase / (S)-3-amino-2-methylpropionate transaminase / 5-aminovalerate transaminase: gabT (BMB171_C0300).
Step 3: Succinate semialdehyde => Succinate. Succinate semialdehyde + NAD+ + H2O <=> Succinate + NADH + H+ (R00713, EC 1.2.1.16). Catalysed by succinate-semialdehyde dehydrogenase / glutarate-semialdehyde dehydrogenase: gabD (BMB171_C0302). Alternatively: Succinate semialdehyde + NADP+ + H2O <=> Succinate + NADPH + H+ (R00714, EC 1.2.1.16, 1.2.1.79). Catalysed by succinate-semialdehyde dehydrogenase / glutarate-semialdehyde dehydrogenase: gabD.

## Ketone body biosynthesis, acetyl-CoA => acetoacetate/3-hydroxybutyrate/acetone (module M00088, partly present)
Step 1: Acetyl-CoA <=> Acetoacetyl-CoA. 2 Acetyl-CoA <=> CoA + Acetoacetyl-CoA (R00238, EC 2.3.1.9). Catalysed by acetyl-CoA C-acetyltransferase: BMB171_C3300, BMB171_C3687, BMB171_C4940.
Step 2: Acetoacetyl-CoA + Acetyl-CoA => (S)-3-Hydroxy-3-methylglutaryl-CoA. Reaction R01978. No gene is listed for this step.
Step 3: (S)-3-Hydroxy-3-methylglutaryl-CoA => Acetoacetate + Acetyl-CoA. (S)-3-Hydroxy-3-methylglutaryl-CoA <=> Acetyl-CoA + Acetoacetate (R01360, EC 4.1.3.4). Catalysed by hydroxymethylglutaryl-CoA lyase: mvaB (BMB171_C2245).
Step 4: Acetoacetate <=> (R)-3-Hydroxybutanoate. (R)-3-Hydroxybutanoate + NAD+ <=> Acetoacetate + NADH + H+ (R01361, EC 1.1.1.30). Catalysed by 3-hydroxybutyrate dehydrogenase: BMB171_C3694.
Step 5: From the product of step 3: Acetoacetate => Acetone. Reaction R01366. No gene is listed for this step.

## Further reactions
  Acetoacetyl-CoA <=> Acetoacetate. Acetoacetyl-CoA + Acetate <=> Acetoacetate + Acetyl-CoA (R01359, EC 2.8.3.8). Catalysed by acetate CoA/acetoacetate CoA-transferase alpha subunit: atoD (BMB171_C2024); acetate CoA/acetoacetate CoA-transferase beta subunit: BMB171_C2025.
  Succinate <=> Fumarate. Quinone + Succinate <=> Hydroquinone + Fumarate (R02164, EC 1.3.5.1). Catalysed by succinate dehydrogenase flavoprotein subunit: sdhA (BMB171_C4163); succinate dehydrogenase iron-sulfur subunit: sdhB (BMB171_C4162); succinate dehydrogenase cytochrome b subunit: sdhC (BMB171_C4164).
  Pyruvate => Acetyl-CoA. Acetyl-CoA + Formate <=> CoA + Pyruvate (R00212, EC 2.3.1.54). Catalysed by formate C-acetyltransferase: pfl (BMB171_C0434).
  Pyruvate => (S)-2-Acetolactate. (S)-2-Acetolactate + CO2 <=> 2 Pyruvate (R00226, EC 2.2.1.6). Catalysed by acetolactate synthase I/II/III large subunit: alsS (BMB171_C0761), ilvB (BMB171_C1235), ilvB2 (BMB171_C1643), BMB171_P0164; acetolactate synthase I/III small subunit: ilvH (BMB171_C1236), BMB171_C1644.
  (S)-2-Acetolactate => (R)-Acetoin. (S)-2-Acetolactate <=> (R)-Acetoin + CO2 (R02948, EC 4.1.1.5). Catalysed by acetolactate decarboxylase: alsD (BMB171_C0762).
  (R)-Acetoin <=> (R,R)-Butane-2,3-diol. (R,R)-Butane-2,3-diol + NAD+ <=> (R)-Acetoin + NADH + H+ (R02946, EC 1.1.1.4). Catalysed by (R,R)-butanediol dehydrogenase / meso-butanediol dehydrogenase / diacetyl reductase: BMB171_C0587.
  Diacetyl => (R)-Acetoin. (R)-Acetoin + NAD+ <=> Diacetyl + NADH + H+ (R02855, EC 1.1.1.303). Catalysed by (R,R)-butanediol dehydrogenase / meso-butanediol dehydrogenase / diacetyl reductase: BMB171_C0587.
  Pyruvate => Acetyl-CoA. 2 Reduced ferredoxin + Acetyl-CoA + CO2 + 2 H+ <=> 2 Oxidized ferredoxin + Pyruvate + CoA (R01196, EC 1.2.7.11). Catalysed by 2-oxoglutarate/2-oxoacid ferredoxin oxidoreductase subunit alpha: BMB171_C3443; 2-oxoglutarate/2-oxoacid ferredoxin oxidoreductase subunit beta: BMB171_C3442.
  Butanal => Butanoyl-CoA. Butanal + CoA + NAD+ <=> Butanoyl-CoA + NADH + H+ (R01172, EC 1.2.1.10). Catalysed by acetaldehyde dehydrogenase / alcohol dehydrogenase: BMB171_C4032.
  Butanoyl-CoA <=> Butanoylphosphate. Butanoyl-CoA + Orthophosphate <=> CoA + Butanoylphosphate (R01174, EC 2.3.1.19). Catalysed by phosphate butyryltransferase: yqiS (BMB171_C3826).
  Butanoyl-CoA => Crotonoyl-CoA. Butanoyl-CoA + FAD <=> FADH2 + Crotonoyl-CoA (R01175, EC 1.3.8.1). Catalysed by butyryl-CoA dehydrogenase: BMB171_C4937.
  Butanoyl-CoA <=> Butanoic acid. Butanoyl-CoA + Acetate <=> Butanoic acid + Acetyl-CoA (R01179, EC 2.8.3.8). Catalysed by acetate CoA/acetoacetate CoA-transferase alpha subunit: atoD; acetate CoA/acetoacetate CoA-transferase beta subunit: BMB171_C2025.
  Butanoic acid <=> Butanoylphosphate. ATP + Butanoic acid <=> ADP + Butanoylphosphate (R01688, EC 2.7.2.7). Catalysed by butyrate kinase: buk (BMB171_C3824).
  Crotonoyl-CoA <=> (S)-3-Hydroxybutanoyl-CoA. (S)-3-Hydroxybutanoyl-CoA <=> Crotonoyl-CoA + H2O (R03026, EC 4.2.1.150). Catalysed by short-chain-enoyl-CoA hydratase: BMB171_C2246.
  (S)-3-Hydroxybutanoyl-CoA <=> Acetoacetyl-CoA. (S)-3-Hydroxybutanoyl-CoA + NAD+ <=> Acetoacetyl-CoA + NADH + H+ (R01975, EC 1.1.1.35). Catalysed by 3-hydroxyacyl-CoA dehydrogenase: BMB171_C4613.
  (S)-3-Hydroxybutanoyl-CoA <=> Acetoacetyl-CoA. (S)-3-Hydroxybutanoyl-CoA + NADP+ <=> Acetoacetyl-CoA + NADPH + H+ (R01976, EC 1.1.1.157). Catalysed by 3-hydroxybutyryl-CoA dehydrogenase: BMB171_C4939.
  (R)-3-Hydroxybutanoyl-CoA <=> Acetoacetyl-CoA. (R)-3-Hydroxybutanoyl-CoA + NADP+ <=> Acetoacetyl-CoA + NADPH + H+ (R01977, EC 1.1.1.36). Catalysed by acetoacetyl-CoA reductase: phbB (BMB171_C1160).
  (R)-3-Hydroxybutanoyl-CoA <=> Crotonoyl-CoA. (R)-3-Hydroxybutanoyl-CoA <=> Crotonoyl-CoA + H2O (R03027, EC 4.2.1.55). Catalysed by 3-hydroxybutyryl-CoA dehydratase: BMB171_C1156.
  (R)-3-Hydroxybutanoyl-CoA <=> Poly-beta-hydroxybutyrate. n (R)-3-Hydroxybutanoyl-CoA <=> Poly-beta-hydroxybutyrate + n CoA (R04254, EC 2.3.1.304). Catalysed by poly[(R)-3-hydroxyalkanoate] polymerase subunit PhaC: phaC (BMB171_C1161).
  Succinyl-CoA <=> Succinate. Succinyl-CoA + Acetate <=> Acetyl-CoA + Succinate (R10343, EC 2.8.3.18). Catalysed by succinyl-CoA:acetate CoA-transferase: BMB171_C1654.
  meso-2,3-Butanediol <=> (S)-Acetoin. meso-2,3-Butanediol + NAD+ <=> (S)-Acetoin + NADH + H+ (R10504, EC 1.1.1.-). Catalysed by (R,R)-butanediol dehydrogenase / meso-butanediol dehydrogenase / diacetyl reductase: BMB171_C0587.
